modelPP_PHO (edkerk/pcSecYeastSpecies): Reactions with no subsystem (part 90 of 129)
Organism: Komagataella phaffii GS115
18092 reactions and 849 genes.

15389. r_PAS_chr1-4_0295_peptide_translation
   7522 H2O + 3761 ATP + 3761 GTP + 64 L-Tyrosyl-tRNA(Tyr) + 168 L-Alanyl-tRNA(Ala) + 72 L-Arginyl-tRNA(Arg) + 75 L-Asparaginyl-tRNA(Asn) + 15 L-Cysteinyl-tRNA(Cys) + 78 L-Glutaminyl-tRNA(Gln) + 145 Glycyl-tRNA(Gly) + 27 L-Histidyl-tRNA(His) + 112 L-Isoleucyl-tRNA(Ile) + 157 L-Leucyl-tRNA(Leu) + 132 L-Lysine-tRNA (Lys) + 33 L-Methionyl-tRNA (Met) + 65 L-Phenylalanyl-tRNA(Phe) + 81 L-Prolyl-tRNA(Pro) + 149 L-Seryl-tRNA(Ser) + 104 L-Threonyl-tRNA(Thr) + 21 L-Tryptophanyl-tRNA(Trp) + 131 L-Valyl-tRNA(Val) + 97 L-Aspartyl-tRNA(Asp) + 154 L-Glutamyl-tRNA(Glu) => 7522 H+ + 7522 Phosphate + 3761 ADP + 3761 GDP + 64 tRNA(Tyr) + 168 tRNA(Ala) + 72 tRNA(Arg) + 75 tRNA(Asn) + 15 tRNA(Cys) + 78 tRNA(Gln) + 145 tRNA(Gly) + 27 tRNA(His) + 112 tRNA(Ile) + 157 tRNA(Leu) + 132 tRNA(Lys) + 33 tRNA(Met) + 65 tRNA(Phe) + 81 tRNA(Pro) + 149 tRNA(Ser) + 104 tRNA(Thr) + 21 tRNA(Trp) + 131 tRNA(Val) + 97 tRNA(Asp) + 154 tRNA (Glu) + PAS_chr1-4_0295_peptide  (cytoplasm)

15390. r_PAS_chr1-4_0299_peptide_translation
   2282 H2O + 1141 ATP + 1141 GTP + 21 L-Tyrosyl-tRNA(Tyr) + 43 L-Alanyl-tRNA(Ala) + 31 L-Arginyl-tRNA(Arg) + 16 L-Asparaginyl-tRNA(Asn) + 3 L-Cysteinyl-tRNA(Cys) + 18 L-Glutaminyl-tRNA(Gln) + 39 Glycyl-tRNA(Gly) + 9 L-Histidyl-tRNA(His) + 36 L-Isoleucyl-tRNA(Ile) + 56 L-Leucyl-tRNA(Leu) + 35 L-Lysine-tRNA (Lys) + 6 L-Methionyl-tRNA (Met) + 18 L-Phenylalanyl-tRNA(Phe) + 35 L-Prolyl-tRNA(Pro) + 42 L-Seryl-tRNA(Ser) + 48 L-Threonyl-tRNA(Thr) + 8 L-Tryptophanyl-tRNA(Trp) + 47 L-Valyl-tRNA(Val) + 28 L-Aspartyl-tRNA(Asp) + 31 L-Glutamyl-tRNA(Glu) => 2282 H+ + 2282 Phosphate + 1141 ADP + 1141 GDP + 21 tRNA(Tyr) + 43 tRNA(Ala) + 31 tRNA(Arg) + 16 tRNA(Asn) + 3 tRNA(Cys) + 18 tRNA(Gln) + 39 tRNA(Gly) + 9 tRNA(His) + 36 tRNA(Ile) + 56 tRNA(Leu) + 35 tRNA(Lys) + 6 tRNA(Met) + 18 tRNA(Phe) + 35 tRNA(Pro) + 42 tRNA(Ser) + 48 tRNA(Thr) + 8 tRNA(Trp) + 47 tRNA(Val) + 28 tRNA(Asp) + 31 tRNA (Glu) + PAS_chr1-4_0299_peptide  (cytoplasm)

15391. r_PAS_chr1-4_0303_peptide_translation
   1382 H2O + 691 ATP + 691 GTP + 7 L-Tyrosyl-tRNA(Tyr) + 17 L-Alanyl-tRNA(Ala) + 19 L-Arginyl-tRNA(Arg) + 10 L-Asparaginyl-tRNA(Asn) + 8 L-Cysteinyl-tRNA(Cys) + 16 L-Glutaminyl-tRNA(Gln) + 26 Glycyl-tRNA(Gly) + 7 L-Histidyl-tRNA(His) + 22 L-Isoleucyl-tRNA(Ile) + 45 L-Leucyl-tRNA(Leu) + 22 L-Lysine-tRNA (Lys) + 10 L-Methionyl-tRNA (Met) + 9 L-Phenylalanyl-tRNA(Phe) + 9 L-Prolyl-tRNA(Pro) + 26 L-Seryl-tRNA(Ser) + 18 L-Threonyl-tRNA(Thr) + L-Tryptophanyl-tRNA(Trp) + 22 L-Valyl-tRNA(Val) + 21 L-Aspartyl-tRNA(Asp) + 30 L-Glutamyl-tRNA(Glu) => 1382 H+ + 1382 Phosphate + 691 ADP + 691 GDP + 7 tRNA(Tyr) + 17 tRNA(Ala) + 19 tRNA(Arg) + 10 tRNA(Asn) + 8 tRNA(Cys) + 16 tRNA(Gln) + 26 tRNA(Gly) + 7 tRNA(His) + 22 tRNA(Ile) + 45 tRNA(Leu) + 22 tRNA(Lys) + 10 tRNA(Met) + 9 tRNA(Phe) + 9 tRNA(Pro) + 26 tRNA(Ser) + 18 tRNA(Thr) + tRNA(Trp) + 22 tRNA(Val) + 21 tRNA(Asp) + 30 tRNA (Glu) + PAS_chr1-4_0303_peptide  (cytoplasm)

15392. r_PAS_chr1-4_0304_peptide_translation
   1614 H2O + 807 ATP + 807 GTP + 7 L-Tyrosyl-tRNA(Tyr) + 56 L-Alanyl-tRNA(Ala) + 11 L-Arginyl-tRNA(Arg) + 20 L-Asparaginyl-tRNA(Asn) + 5 L-Cysteinyl-tRNA(Cys) + 10 L-Glutaminyl-tRNA(Gln) + 40 Glycyl-tRNA(Gly) + 8 L-Histidyl-tRNA(His) + 28 L-Isoleucyl-tRNA(Ile) + 33 L-Leucyl-tRNA(Leu) + 27 L-Lysine-tRNA (Lys) + 4 L-Methionyl-tRNA (Met) + 13 L-Phenylalanyl-tRNA(Phe) + 18 L-Prolyl-tRNA(Pro) + 26 L-Seryl-tRNA(Ser) + 18 L-Threonyl-tRNA(Thr) + L-Tryptophanyl-tRNA(Trp) + 36 L-Valyl-tRNA(Val) + 19 L-Aspartyl-tRNA(Asp) + 23 L-Glutamyl-tRNA(Glu) => 1614 H+ + 1614 Phosphate + 807 ADP + 807 GDP + 7 tRNA(Tyr) + 56 tRNA(Ala) + 11 tRNA(Arg) + 20 tRNA(Asn) + 5 tRNA(Cys) + 10 tRNA(Gln) + 40 tRNA(Gly) + 8 tRNA(His) + 28 tRNA(Ile) + 33 tRNA(Leu) + 27 tRNA(Lys) + 4 tRNA(Met) + 13 tRNA(Phe) + 18 tRNA(Pro) + 26 tRNA(Ser) + 18 tRNA(Thr) + tRNA(Trp) + 36 tRNA(Val) + 19 tRNA(Asp) + 23 tRNA (Glu) + PAS_chr1-4_0304_peptide  (cytoplasm)

15393. r_PAS_chr1-4_0313_peptide_translation
   378 H2O + 189 ATP + 189 GTP + 7 L-Tyrosyl-tRNA(Tyr) + 8 L-Alanyl-tRNA(Ala) + 6 L-Arginyl-tRNA(Arg) + 5 L-Asparaginyl-tRNA(Asn) + 3 L-Glutaminyl-tRNA(Gln) + 9 Glycyl-tRNA(Gly) + L-Histidyl-tRNA(His) + 7 L-Isoleucyl-tRNA(Ile) + 4 L-Leucyl-tRNA(Leu) + 5 L-Lysine-tRNA (Lys) + 3 L-Methionyl-tRNA (Met) + 2 L-Phenylalanyl-tRNA(Phe) + 5 L-Prolyl-tRNA(Pro) + 5 L-Seryl-tRNA(Ser) + 5 L-Threonyl-tRNA(Thr) + 5 L-Tryptophanyl-tRNA(Trp) + 8 L-Valyl-tRNA(Val) + L-Aspartyl-tRNA(Asp) + 5 L-Glutamyl-tRNA(Glu) => 378 H+ + 378 Phosphate + 189 ADP + 189 GDP + 7 tRNA(Tyr) + 8 tRNA(Ala) + 6 tRNA(Arg) + 5 tRNA(Asn) + 3 tRNA(Gln) + 9 tRNA(Gly) + tRNA(His) + 7 tRNA(Ile) + 4 tRNA(Leu) + 5 tRNA(Lys) + 3 tRNA(Met) + 2 tRNA(Phe) + 5 tRNA(Pro) + 5 tRNA(Ser) + 5 tRNA(Thr) + 5 tRNA(Trp) + 8 tRNA(Val) + tRNA(Asp) + 5 tRNA (Glu) + PAS_chr1-4_0313_peptide  (cytoplasm)

15394. r_PAS_chr1-4_0314_peptide_translation
   1422 H2O + 711 ATP + 711 GTP + 20 L-Tyrosyl-tRNA(Tyr) + 25 L-Alanyl-tRNA(Ala) + 11 L-Arginyl-tRNA(Arg) + 13 L-Asparaginyl-tRNA(Asn) + 5 L-Cysteinyl-tRNA(Cys) + 16 L-Glutaminyl-tRNA(Gln) + 19 Glycyl-tRNA(Gly) + 5 L-Histidyl-tRNA(His) + 25 L-Isoleucyl-tRNA(Ile) + 34 L-Leucyl-tRNA(Leu) + 35 L-Lysine-tRNA (Lys) + 9 L-Methionyl-tRNA (Met) + 21 L-Phenylalanyl-tRNA(Phe) + 10 L-Prolyl-tRNA(Pro) + 14 L-Seryl-tRNA(Ser) + 12 L-Threonyl-tRNA(Thr) + 5 L-Tryptophanyl-tRNA(Trp) + 20 L-Valyl-tRNA(Val) + 28 L-Aspartyl-tRNA(Asp) + 28 L-Glutamyl-tRNA(Glu) => 1422 H+ + 1422 Phosphate + 711 ADP + 711 GDP + 20 tRNA(Tyr) + 25 tRNA(Ala) + 11 tRNA(Arg) + 13 tRNA(Asn) + 5 tRNA(Cys) + 16 tRNA(Gln) + 19 tRNA(Gly) + 5 tRNA(His) + 25 tRNA(Ile) + 34 tRNA(Leu) + 35 tRNA(Lys) + 9 tRNA(Met) + 21 tRNA(Phe) + 10 tRNA(Pro) + 14 tRNA(Ser) + 12 tRNA(Thr) + 5 tRNA(Trp) + 20 tRNA(Val) + 28 tRNA(Asp) + 28 tRNA (Glu) + PAS_chr1-4_0314_peptide  (cytoplasm)

15395. r_PAS_chr1-4_0324_peptide_translation
   4666 H2O + 2333 ATP + 2333 GTP + 43 L-Tyrosyl-tRNA(Tyr) + 54 L-Alanyl-tRNA(Ala) + 68 L-Arginyl-tRNA(Arg) + 59 L-Asparaginyl-tRNA(Asn) + 18 L-Cysteinyl-tRNA(Cys) + 46 L-Glutaminyl-tRNA(Gln) + 94 Glycyl-tRNA(Gly) + 28 L-Histidyl-tRNA(His) + 70 L-Isoleucyl-tRNA(Ile) + 101 L-Leucyl-tRNA(Leu) + 69 L-Lysine-tRNA (Lys) + 34 L-Methionyl-tRNA (Met) + 48 L-Phenylalanyl-tRNA(Phe) + 60 L-Prolyl-tRNA(Pro) + 73 L-Seryl-tRNA(Ser) + 69 L-Threonyl-tRNA(Thr) + 10 L-Tryptophanyl-tRNA(Trp) + 84 L-Valyl-tRNA(Val) + 74 L-Aspartyl-tRNA(Asp) + 64 L-Glutamyl-tRNA(Glu) => 4666 H+ + 4666 Phosphate + 2333 ADP + 2333 GDP + 43 tRNA(Tyr) + 54 tRNA(Ala) + 68 tRNA(Arg) + 59 tRNA(Asn) + 18 tRNA(Cys) + 46 tRNA(Gln) + 94 tRNA(Gly) + 28 tRNA(His) + 70 tRNA(Ile) + 101 tRNA(Leu) + 69 tRNA(Lys) + 34 tRNA(Met) + 48 tRNA(Phe) + 60 tRNA(Pro) + 73 tRNA(Ser) + 69 tRNA(Thr) + 10 tRNA(Trp) + 84 tRNA(Val) + 74 tRNA(Asp) + 64 tRNA (Glu) + PAS_chr1-4_0324_peptide  (cytoplasm)

15396. r_PAS_chr1-4_0325_peptide_translation
   3702 H2O + 1851 ATP + 1851 GTP + 22 L-Tyrosyl-tRNA(Tyr) + 67 L-Alanyl-tRNA(Ala) + 34 L-Arginyl-tRNA(Arg) + 46 L-Asparaginyl-tRNA(Asn) + 10 L-Cysteinyl-tRNA(Cys) + 29 L-Glutaminyl-tRNA(Gln) + 61 Glycyl-tRNA(Gly) + 13 L-Histidyl-tRNA(His) + 71 L-Isoleucyl-tRNA(Ile) + 88 L-Leucyl-tRNA(Leu) + 52 L-Lysine-tRNA (Lys) + 34 L-Methionyl-tRNA (Met) + 38 L-Phenylalanyl-tRNA(Phe) + 38 L-Prolyl-tRNA(Pro) + 85 L-Seryl-tRNA(Ser) + 55 L-Threonyl-tRNA(Thr) + 5 L-Tryptophanyl-tRNA(Trp) + 70 L-Valyl-tRNA(Val) + 54 L-Aspartyl-tRNA(Asp) + 53 L-Glutamyl-tRNA(Glu) => 3702 H+ + 3702 Phosphate + 1851 ADP + 1851 GDP + 22 tRNA(Tyr) + 67 tRNA(Ala) + 34 tRNA(Arg) + 46 tRNA(Asn) + 10 tRNA(Cys) + 29 tRNA(Gln) + 61 tRNA(Gly) + 13 tRNA(His) + 71 tRNA(Ile) + 88 tRNA(Leu) + 52 tRNA(Lys) + 34 tRNA(Met) + 38 tRNA(Phe) + 38 tRNA(Pro) + 85 tRNA(Ser) + 55 tRNA(Thr) + 5 tRNA(Trp) + 70 tRNA(Val) + 54 tRNA(Asp) + 53 tRNA (Glu) + PAS_chr1-4_0325_peptide  (cytoplasm)

15397. r_PAS_chr1-4_0329_peptide_translation
   574 H2O + 287 ATP + 287 GTP + 6 L-Tyrosyl-tRNA(Tyr) + 6 L-Alanyl-tRNA(Ala) + 5 L-Arginyl-tRNA(Arg) + 6 L-Asparaginyl-tRNA(Asn) + 2 L-Cysteinyl-tRNA(Cys) + 4 L-Glutaminyl-tRNA(Gln) + 8 Glycyl-tRNA(Gly) + 5 L-Histidyl-tRNA(His) + 13 L-Isoleucyl-tRNA(Ile) + 9 L-Leucyl-tRNA(Leu) + 11 L-Lysine-tRNA (Lys) + 2 L-Methionyl-tRNA (Met) + 9 L-Phenylalanyl-tRNA(Phe) + 11 L-Prolyl-tRNA(Pro) + 6 L-Seryl-tRNA(Ser) + 12 L-Threonyl-tRNA(Thr) + 2 L-Tryptophanyl-tRNA(Trp) + 9 L-Valyl-tRNA(Val) + 12 L-Aspartyl-tRNA(Asp) + 5 L-Glutamyl-tRNA(Glu) => 574 H+ + 574 Phosphate + 287 ADP + 287 GDP + 6 tRNA(Tyr) + 6 tRNA(Ala) + 5 tRNA(Arg) + 6 tRNA(Asn) + 2 tRNA(Cys) + 4 tRNA(Gln) + 8 tRNA(Gly) + 5 tRNA(His) + 13 tRNA(Ile) + 9 tRNA(Leu) + 11 tRNA(Lys) + 2 tRNA(Met) + 9 tRNA(Phe) + 11 tRNA(Pro) + 6 tRNA(Ser) + 12 tRNA(Thr) + 2 tRNA(Trp) + 9 tRNA(Val) + 12 tRNA(Asp) + 5 tRNA (Glu) + PAS_chr1-4_0329_peptide  (cytoplasm)

15398. r_PAS_chr1-4_0338_peptide_translation
   2202 H2O + 1101 ATP + 1101 GTP + 22 L-Tyrosyl-tRNA(Tyr) + 57 L-Alanyl-tRNA(Ala) + 20 L-Arginyl-tRNA(Arg) + 13 L-Asparaginyl-tRNA(Asn) + 3 L-Cysteinyl-tRNA(Cys) + 30 L-Glutaminyl-tRNA(Gln) + 35 Glycyl-tRNA(Gly) + 14 L-Histidyl-tRNA(His) + 32 L-Isoleucyl-tRNA(Ile) + 43 L-Leucyl-tRNA(Leu) + 47 L-Lysine-tRNA (Lys) + 11 L-Methionyl-tRNA (Met) + 20 L-Phenylalanyl-tRNA(Phe) + 21 L-Prolyl-tRNA(Pro) + 36 L-Seryl-tRNA(Ser) + 32 L-Threonyl-tRNA(Thr) + 11 L-Tryptophanyl-tRNA(Trp) + 26 L-Valyl-tRNA(Val) + 39 L-Aspartyl-tRNA(Asp) + 38 L-Glutamyl-tRNA(Glu) => 2202 H+ + 2202 Phosphate + 1101 ADP + 1101 GDP + 22 tRNA(Tyr) + 57 tRNA(Ala) + 20 tRNA(Arg) + 13 tRNA(Asn) + 3 tRNA(Cys) + 30 tRNA(Gln) + 35 tRNA(Gly) + 14 tRNA(His) + 32 tRNA(Ile) + 43 tRNA(Leu) + 47 tRNA(Lys) + 11 tRNA(Met) + 20 tRNA(Phe) + 21 tRNA(Pro) + 36 tRNA(Ser) + 32 tRNA(Thr) + 11 tRNA(Trp) + 26 tRNA(Val) + 39 tRNA(Asp) + 38 tRNA (Glu) + PAS_chr1-4_0338_peptide  (cytoplasm)

15399. r_PAS_chr1-4_0359_peptide_translation
   458 H2O + 229 ATP + 229 GTP + 5 L-Tyrosyl-tRNA(Tyr) + 2 L-Alanyl-tRNA(Ala) + 8 L-Arginyl-tRNA(Arg) + 9 L-Asparaginyl-tRNA(Asn) + 7 L-Cysteinyl-tRNA(Cys) + 5 L-Glutaminyl-tRNA(Gln) + 3 Glycyl-tRNA(Gly) + 2 L-Histidyl-tRNA(His) + 4 L-Isoleucyl-tRNA(Ile) + 9 L-Leucyl-tRNA(Leu) + 7 L-Lysine-tRNA (Lys) + 4 L-Methionyl-tRNA (Met) + 4 L-Phenylalanyl-tRNA(Phe) + 5 L-Prolyl-tRNA(Pro) + 7 L-Seryl-tRNA(Ser) + 8 L-Threonyl-tRNA(Thr) + 5 L-Valyl-tRNA(Val) + 10 L-Aspartyl-tRNA(Asp) + 10 L-Glutamyl-tRNA(Glu) => 458 H+ + 458 Phosphate + 229 ADP + 229 GDP + 5 tRNA(Tyr) + 2 tRNA(Ala) + 8 tRNA(Arg) + 9 tRNA(Asn) + 7 tRNA(Cys) + 5 tRNA(Gln) + 3 tRNA(Gly) + 2 tRNA(His) + 4 tRNA(Ile) + 9 tRNA(Leu) + 7 tRNA(Lys) + 4 tRNA(Met) + 4 tRNA(Phe) + 5 tRNA(Pro) + 7 tRNA(Ser) + 8 tRNA(Thr) + 5 tRNA(Val) + 10 tRNA(Asp) + 10 tRNA (Glu) + PAS_chr1-4_0359_peptide  (cytoplasm)

15400. r_PAS_chr1-4_0367_peptide_translation
   1542 H2O + 771 ATP + 771 GTP + 23 L-Tyrosyl-tRNA(Tyr) + 21 L-Alanyl-tRNA(Ala) + 15 L-Arginyl-tRNA(Arg) + 15 L-Asparaginyl-tRNA(Asn) + 5 L-Cysteinyl-tRNA(Cys) + 10 L-Glutaminyl-tRNA(Gln) + 22 Glycyl-tRNA(Gly) + 19 L-Histidyl-tRNA(His) + 25 L-Isoleucyl-tRNA(Ile) + 44 L-Leucyl-tRNA(Leu) + 22 L-Lysine-tRNA (Lys) + 11 L-Methionyl-tRNA (Met) + 25 L-Phenylalanyl-tRNA(Phe) + 17 L-Prolyl-tRNA(Pro) + 21 L-Seryl-tRNA(Ser) + 22 L-Threonyl-tRNA(Thr) + 11 L-Tryptophanyl-tRNA(Trp) + 22 L-Valyl-tRNA(Val) + 20 L-Aspartyl-tRNA(Asp) + 15 L-Glutamyl-tRNA(Glu) => 1542 H+ + 1542 Phosphate + 771 ADP + 771 GDP + 23 tRNA(Tyr) + 21 tRNA(Ala) + 15 tRNA(Arg) + 15 tRNA(Asn) + 5 tRNA(Cys) + 10 tRNA(Gln) + 22 tRNA(Gly) + 19 tRNA(His) + 25 tRNA(Ile) + 44 tRNA(Leu) + 22 tRNA(Lys) + 11 tRNA(Met) + 25 tRNA(Phe) + 17 tRNA(Pro) + 21 tRNA(Ser) + 22 tRNA(Thr) + 11 tRNA(Trp) + 22 tRNA(Val) + 20 tRNA(Asp) + 15 tRNA (Glu) + PAS_chr1-4_0367_peptide  (cytoplasm)

15401. r_PAS_chr1-4_0371_peptide_translation
   542 H2O + 271 ATP + 271 GTP + 5 L-Tyrosyl-tRNA(Tyr) + 9 L-Alanyl-tRNA(Ala) + 5 L-Arginyl-tRNA(Arg) + 6 L-Asparaginyl-tRNA(Asn) + 5 L-Glutaminyl-tRNA(Gln) + 6 Glycyl-tRNA(Gly) + L-Histidyl-tRNA(His) + 11 L-Isoleucyl-tRNA(Ile) + 15 L-Leucyl-tRNA(Leu) + 14 L-Lysine-tRNA (Lys) + 3 L-Methionyl-tRNA (Met) + 4 L-Phenylalanyl-tRNA(Phe) + 6 L-Prolyl-tRNA(Pro) + 4 L-Seryl-tRNA(Ser) + 9 L-Threonyl-tRNA(Thr) + 3 L-Tryptophanyl-tRNA(Trp) + 5 L-Valyl-tRNA(Val) + 5 L-Aspartyl-tRNA(Asp) + 19 L-Glutamyl-tRNA(Glu) => 542 H+ + 542 Phosphate + 271 ADP + 271 GDP + 5 tRNA(Tyr) + 9 tRNA(Ala) + 5 tRNA(Arg) + 6 tRNA(Asn) + 5 tRNA(Gln) + 6 tRNA(Gly) + tRNA(His) + 11 tRNA(Ile) + 15 tRNA(Leu) + 14 tRNA(Lys) + 3 tRNA(Met) + 4 tRNA(Phe) + 6 tRNA(Pro) + 4 tRNA(Ser) + 9 tRNA(Thr) + 3 tRNA(Trp) + 5 tRNA(Val) + 5 tRNA(Asp) + 19 tRNA (Glu) + PAS_chr1-4_0371_peptide  (cytoplasm)

15402. r_PAS_chr1-4_0380_peptide_translation
   4066 H2O + 2033 ATP + 2033 GTP + 32 L-Tyrosyl-tRNA(Tyr) + 59 L-Alanyl-tRNA(Ala) + 47 L-Arginyl-tRNA(Arg) + 69 L-Asparaginyl-tRNA(Asn) + 11 L-Cysteinyl-tRNA(Cys) + 60 L-Glutaminyl-tRNA(Gln) + 42 Glycyl-tRNA(Gly) + 29 L-Histidyl-tRNA(His) + 57 L-Isoleucyl-tRNA(Ile) + 115 L-Leucyl-tRNA(Leu) + 64 L-Lysine-tRNA (Lys) + 25 L-Methionyl-tRNA (Met) + 41 L-Phenylalanyl-tRNA(Phe) + 34 L-Prolyl-tRNA(Pro) + 107 L-Seryl-tRNA(Ser) + 47 L-Threonyl-tRNA(Thr) + 5 L-Tryptophanyl-tRNA(Trp) + 56 L-Valyl-tRNA(Val) + 53 L-Aspartyl-tRNA(Asp) + 63 L-Glutamyl-tRNA(Glu) => 4066 H+ + 4066 Phosphate + 2033 ADP + 2033 GDP + 32 tRNA(Tyr) + 59 tRNA(Ala) + 47 tRNA(Arg) + 69 tRNA(Asn) + 11 tRNA(Cys) + 60 tRNA(Gln) + 42 tRNA(Gly) + 29 tRNA(His) + 57 tRNA(Ile) + 115 tRNA(Leu) + 64 tRNA(Lys) + 25 tRNA(Met) + 41 tRNA(Phe) + 34 tRNA(Pro) + 107 tRNA(Ser) + 47 tRNA(Thr) + 5 tRNA(Trp) + 56 tRNA(Val) + 53 tRNA(Asp) + 63 tRNA (Glu) + PAS_chr1-4_0380_peptide  (cytoplasm)

15403. r_PAS_chr1-4_0381_peptide_translation
   4030 H2O + 2015 ATP + 2015 GTP + 36 L-Tyrosyl-tRNA(Tyr) + 52 L-Alanyl-tRNA(Ala) + 31 L-Arginyl-tRNA(Arg) + 62 L-Asparaginyl-tRNA(Asn) + 15 L-Cysteinyl-tRNA(Cys) + 33 L-Glutaminyl-tRNA(Gln) + 60 Glycyl-tRNA(Gly) + 24 L-Histidyl-tRNA(His) + 101 L-Isoleucyl-tRNA(Ile) + 128 L-Leucyl-tRNA(Leu) + 41 L-Lysine-tRNA (Lys) + 29 L-Methionyl-tRNA (Met) + 63 L-Phenylalanyl-tRNA(Phe) + 38 L-Prolyl-tRNA(Pro) + 74 L-Seryl-tRNA(Ser) + 62 L-Threonyl-tRNA(Thr) + 18 L-Tryptophanyl-tRNA(Trp) + 58 L-Valyl-tRNA(Val) + 44 L-Aspartyl-tRNA(Asp) + 38 L-Glutamyl-tRNA(Glu) => 4030 H+ + 4030 Phosphate + 2015 ADP + 2015 GDP + 36 tRNA(Tyr) + 52 tRNA(Ala) + 31 tRNA(Arg) + 62 tRNA(Asn) + 15 tRNA(Cys) + 33 tRNA(Gln) + 60 tRNA(Gly) + 24 tRNA(His) + 101 tRNA(Ile) + 128 tRNA(Leu) + 41 tRNA(Lys) + 29 tRNA(Met) + 63 tRNA(Phe) + 38 tRNA(Pro) + 74 tRNA(Ser) + 62 tRNA(Thr) + 18 tRNA(Trp) + 58 tRNA(Val) + 44 tRNA(Asp) + 38 tRNA (Glu) + PAS_chr1-4_0381_peptide  (cytoplasm)

15404. r_PAS_chr1-4_0390_peptide_translation
   2294 H2O + 1147 ATP + 1147 GTP + 29 L-Tyrosyl-tRNA(Tyr) + 22 L-Alanyl-tRNA(Ala) + 27 L-Arginyl-tRNA(Arg) + 29 L-Asparaginyl-tRNA(Asn) + 6 L-Cysteinyl-tRNA(Cys) + 19 L-Glutaminyl-tRNA(Gln) + 30 Glycyl-tRNA(Gly) + 16 L-Histidyl-tRNA(His) + 35 L-Isoleucyl-tRNA(Ile) + 56 L-Leucyl-tRNA(Leu) + 47 L-Lysine-tRNA (Lys) + 10 L-Methionyl-tRNA (Met) + 18 L-Phenylalanyl-tRNA(Phe) + 19 L-Prolyl-tRNA(Pro) + 47 L-Seryl-tRNA(Ser) + 42 L-Threonyl-tRNA(Thr) + 9 L-Tryptophanyl-tRNA(Trp) + 36 L-Valyl-tRNA(Val) + 32 L-Aspartyl-tRNA(Asp) + 44 L-Glutamyl-tRNA(Glu) => 2294 H+ + 2294 Phosphate + 1147 ADP + 1147 GDP + 29 tRNA(Tyr) + 22 tRNA(Ala) + 27 tRNA(Arg) + 29 tRNA(Asn) + 6 tRNA(Cys) + 19 tRNA(Gln) + 30 tRNA(Gly) + 16 tRNA(His) + 35 tRNA(Ile) + 56 tRNA(Leu) + 47 tRNA(Lys) + 10 tRNA(Met) + 18 tRNA(Phe) + 19 tRNA(Pro) + 47 tRNA(Ser) + 42 tRNA(Thr) + 9 tRNA(Trp) + 36 tRNA(Val) + 32 tRNA(Asp) + 44 tRNA (Glu) + PAS_chr1-4_0390_peptide  (cytoplasm)

15405. r_PAS_chr1-4_0392_peptide_translation
   906 H2O + 453 ATP + 453 GTP + L-Tyrosyl-tRNA(Tyr) + 13 L-Alanyl-tRNA(Ala) + 10 L-Arginyl-tRNA(Arg) + 3 L-Asparaginyl-tRNA(Asn) + 3 L-Cysteinyl-tRNA(Cys) + 15 L-Glutaminyl-tRNA(Gln) + 17 Glycyl-tRNA(Gly) + 4 L-Histidyl-tRNA(His) + 20 L-Isoleucyl-tRNA(Ile) + 27 L-Leucyl-tRNA(Leu) + 10 L-Lysine-tRNA (Lys) + 4 L-Methionyl-tRNA (Met) + 11 L-Phenylalanyl-tRNA(Phe) + 11 L-Prolyl-tRNA(Pro) + 19 L-Seryl-tRNA(Ser) + 13 L-Threonyl-tRNA(Thr) + 3 L-Tryptophanyl-tRNA(Trp) + 16 L-Valyl-tRNA(Val) + 11 L-Aspartyl-tRNA(Asp) + 15 L-Glutamyl-tRNA(Glu) => 906 H+ + 906 Phosphate + 453 ADP + 453 GDP + tRNA(Tyr) + 13 tRNA(Ala) + 10 tRNA(Arg) + 3 tRNA(Asn) + 3 tRNA(Cys) + 15 tRNA(Gln) + 17 tRNA(Gly) + 4 tRNA(His) + 20 tRNA(Ile) + 27 tRNA(Leu) + 10 tRNA(Lys) + 4 tRNA(Met) + 11 tRNA(Phe) + 11 tRNA(Pro) + 19 tRNA(Ser) + 13 tRNA(Thr) + 3 tRNA(Trp) + 16 tRNA(Val) + 11 tRNA(Asp) + 15 tRNA (Glu) + PAS_chr1-4_0392_peptide  (cytoplasm)

15406. r_PAS_chr1-4_0393_peptide_translation
   1190 H2O + 595 ATP + 595 GTP + 5 L-Tyrosyl-tRNA(Tyr) + 33 L-Alanyl-tRNA(Ala) + 11 L-Arginyl-tRNA(Arg) + 7 L-Asparaginyl-tRNA(Asn) + 7 L-Cysteinyl-tRNA(Cys) + 7 L-Glutaminyl-tRNA(Gln) + 25 Glycyl-tRNA(Gly) + 5 L-Histidyl-tRNA(His) + 20 L-Isoleucyl-tRNA(Ile) + 24 L-Leucyl-tRNA(Leu) + 24 L-Lysine-tRNA (Lys) + 11 L-Methionyl-tRNA (Met) + 12 L-Phenylalanyl-tRNA(Phe) + 10 L-Prolyl-tRNA(Pro) + 15 L-Seryl-tRNA(Ser) + 11 L-Threonyl-tRNA(Thr) + L-Tryptophanyl-tRNA(Trp) + 27 L-Valyl-tRNA(Val) + 17 L-Aspartyl-tRNA(Asp) + 25 L-Glutamyl-tRNA(Glu) => 1190 H+ + 1190 Phosphate + 595 ADP + 595 GDP + 5 tRNA(Tyr) + 33 tRNA(Ala) + 11 tRNA(Arg) + 7 tRNA(Asn) + 7 tRNA(Cys) + 7 tRNA(Gln) + 25 tRNA(Gly) + 5 tRNA(His) + 20 tRNA(Ile) + 24 tRNA(Leu) + 24 tRNA(Lys) + 11 tRNA(Met) + 12 tRNA(Phe) + 10 tRNA(Pro) + 15 tRNA(Ser) + 11 tRNA(Thr) + tRNA(Trp) + 27 tRNA(Val) + 17 tRNA(Asp) + 25 tRNA (Glu) + PAS_chr1-4_0393_peptide  (cytoplasm)

15407. r_PAS_chr1-4_0394_peptide_translation
   1982 H2O + 991 ATP + 991 GTP + 15 L-Tyrosyl-tRNA(Tyr) + 50 L-Alanyl-tRNA(Ala) + 11 L-Arginyl-tRNA(Arg) + 20 L-Asparaginyl-tRNA(Asn) + 13 L-Cysteinyl-tRNA(Cys) + 11 L-Glutaminyl-tRNA(Gln) + 59 Glycyl-tRNA(Gly) + 6 L-Histidyl-tRNA(His) + 18 L-Isoleucyl-tRNA(Ile) + 50 L-Leucyl-tRNA(Leu) + 14 L-Lysine-tRNA (Lys) + 19 L-Methionyl-tRNA (Met) + 33 L-Phenylalanyl-tRNA(Phe) + 22 L-Prolyl-tRNA(Pro) + 33 L-Seryl-tRNA(Ser) + 28 L-Threonyl-tRNA(Thr) + 16 L-Tryptophanyl-tRNA(Trp) + 41 L-Valyl-tRNA(Val) + 22 L-Aspartyl-tRNA(Asp) + 14 L-Glutamyl-tRNA(Glu) => 1982 H+ + 1982 Phosphate + 991 ADP + 991 GDP + 15 tRNA(Tyr) + 50 tRNA(Ala) + 11 tRNA(Arg) + 20 tRNA(Asn) + 13 tRNA(Cys) + 11 tRNA(Gln) + 59 tRNA(Gly) + 6 tRNA(His) + 18 tRNA(Ile) + 50 tRNA(Leu) + 14 tRNA(Lys) + 19 tRNA(Met) + 33 tRNA(Phe) + 22 tRNA(Pro) + 33 tRNA(Ser) + 28 tRNA(Thr) + 16 tRNA(Trp) + 41 tRNA(Val) + 22 tRNA(Asp) + 14 tRNA (Glu) + PAS_chr1-4_0394_peptide  (cytoplasm)

15408. r_PAS_chr1-4_0417_peptide_translation
   2202 H2O + 1101 ATP + 1101 GTP + 22 L-Tyrosyl-tRNA(Tyr) + 32 L-Alanyl-tRNA(Ala) + 23 L-Arginyl-tRNA(Arg) + 22 L-Asparaginyl-tRNA(Asn) + 3 L-Cysteinyl-tRNA(Cys) + 14 L-Glutaminyl-tRNA(Gln) + 30 Glycyl-tRNA(Gly) + 9 L-Histidyl-tRNA(His) + 45 L-Isoleucyl-tRNA(Ile) + 49 L-Leucyl-tRNA(Leu) + 48 L-Lysine-tRNA (Lys) + 11 L-Methionyl-tRNA (Met) + 33 L-Phenylalanyl-tRNA(Phe) + 25 L-Prolyl-tRNA(Pro) + 39 L-Seryl-tRNA(Ser) + 26 L-Threonyl-tRNA(Thr) + 10 L-Tryptophanyl-tRNA(Trp) + 40 L-Valyl-tRNA(Val) + 36 L-Aspartyl-tRNA(Asp) + 33 L-Glutamyl-tRNA(Glu) => 2202 H+ + 2202 Phosphate + 1101 ADP + 1101 GDP + 22 tRNA(Tyr) + 32 tRNA(Ala) + 23 tRNA(Arg) + 22 tRNA(Asn) + 3 tRNA(Cys) + 14 tRNA(Gln) + 30 tRNA(Gly) + 9 tRNA(His) + 45 tRNA(Ile) + 49 tRNA(Leu) + 48 tRNA(Lys) + 11 tRNA(Met) + 33 tRNA(Phe) + 25 tRNA(Pro) + 39 tRNA(Ser) + 26 tRNA(Thr) + 10 tRNA(Trp) + 40 tRNA(Val) + 36 tRNA(Asp) + 33 tRNA (Glu) + PAS_chr1-4_0417_peptide  (cytoplasm)

15409. r_PAS_chr1-4_0420_peptide_translation
   1182 H2O + 591 ATP + 591 GTP + 11 L-Tyrosyl-tRNA(Tyr) + 27 L-Alanyl-tRNA(Ala) + 15 L-Arginyl-tRNA(Arg) + 7 L-Asparaginyl-tRNA(Asn) + 2 L-Cysteinyl-tRNA(Cys) + 18 L-Glutaminyl-tRNA(Gln) + 31 Glycyl-tRNA(Gly) + 5 L-Histidyl-tRNA(His) + 15 L-Isoleucyl-tRNA(Ile) + 35 L-Leucyl-tRNA(Leu) + 15 L-Lysine-tRNA (Lys) + 4 L-Methionyl-tRNA (Met) + 14 L-Phenylalanyl-tRNA(Phe) + 11 L-Prolyl-tRNA(Pro) + 16 L-Seryl-tRNA(Ser) + 22 L-Threonyl-tRNA(Thr) + 7 L-Tryptophanyl-tRNA(Trp) + 20 L-Valyl-tRNA(Val) + 8 L-Aspartyl-tRNA(Asp) + 12 L-Glutamyl-tRNA(Glu) => 1182 H+ + 1182 Phosphate + 591 ADP + 591 GDP + 11 tRNA(Tyr) + 27 tRNA(Ala) + 15 tRNA(Arg) + 7 tRNA(Asn) + 2 tRNA(Cys) + 18 tRNA(Gln) + 31 tRNA(Gly) + 5 tRNA(His) + 15 tRNA(Ile) + 35 tRNA(Leu) + 15 tRNA(Lys) + 4 tRNA(Met) + 14 tRNA(Phe) + 11 tRNA(Pro) + 16 tRNA(Ser) + 22 tRNA(Thr) + 7 tRNA(Trp) + 20 tRNA(Val) + 8 tRNA(Asp) + 12 tRNA (Glu) + PAS_chr1-4_0420_peptide  (cytoplasm)

15410. r_PAS_chr1-4_0421_peptide_translation
   1786 H2O + 893 ATP + 893 GTP + 10 L-Tyrosyl-tRNA(Tyr) + 37 L-Alanyl-tRNA(Ala) + 20 L-Arginyl-tRNA(Arg) + 24 L-Asparaginyl-tRNA(Asn) + 9 L-Cysteinyl-tRNA(Cys) + 17 L-Glutaminyl-tRNA(Gln) + 27 Glycyl-tRNA(Gly) + 13 L-Histidyl-tRNA(His) + 36 L-Isoleucyl-tRNA(Ile) + 32 L-Leucyl-tRNA(Leu) + 27 L-Lysine-tRNA (Lys) + 8 L-Methionyl-tRNA (Met) + 20 L-Phenylalanyl-tRNA(Phe) + 16 L-Prolyl-tRNA(Pro) + 31 L-Seryl-tRNA(Ser) + 28 L-Threonyl-tRNA(Thr) + L-Tryptophanyl-tRNA(Trp) + 32 L-Valyl-tRNA(Val) + 34 L-Aspartyl-tRNA(Asp) + 24 L-Glutamyl-tRNA(Glu) => 1786 H+ + 1786 Phosphate + 893 ADP + 893 GDP + 10 tRNA(Tyr) + 37 tRNA(Ala) + 20 tRNA(Arg) + 24 tRNA(Asn) + 9 tRNA(Cys) + 17 tRNA(Gln) + 27 tRNA(Gly) + 13 tRNA(His) + 36 tRNA(Ile) + 32 tRNA(Leu) + 27 tRNA(Lys) + 8 tRNA(Met) + 20 tRNA(Phe) + 16 tRNA(Pro) + 31 tRNA(Ser) + 28 tRNA(Thr) + tRNA(Trp) + 32 tRNA(Val) + 34 tRNA(Asp) + 24 tRNA (Glu) + PAS_chr1-4_0421_peptide  (cytoplasm)

15411. r_PAS_chr1-4_0423_peptide_translation
   1466 H2O + 733 ATP + 733 GTP + 13 L-Tyrosyl-tRNA(Tyr) + 27 L-Alanyl-tRNA(Ala) + 21 L-Arginyl-tRNA(Arg) + 13 L-Asparaginyl-tRNA(Asn) + 3 L-Cysteinyl-tRNA(Cys) + 11 L-Glutaminyl-tRNA(Gln) + 28 Glycyl-tRNA(Gly) + 5 L-Histidyl-tRNA(His) + 26 L-Isoleucyl-tRNA(Ile) + 34 L-Leucyl-tRNA(Leu) + 24 L-Lysine-tRNA (Lys) + 11 L-Methionyl-tRNA (Met) + 15 L-Phenylalanyl-tRNA(Phe) + 13 L-Prolyl-tRNA(Pro) + 40 L-Seryl-tRNA(Ser) + 20 L-Threonyl-tRNA(Thr) + 6 L-Tryptophanyl-tRNA(Trp) + 22 L-Valyl-tRNA(Val) + 11 L-Aspartyl-tRNA(Asp) + 23 L-Glutamyl-tRNA(Glu) => 1466 H+ + 1466 Phosphate + 733 ADP + 733 GDP + 13 tRNA(Tyr) + 27 tRNA(Ala) + 21 tRNA(Arg) + 13 tRNA(Asn) + 3 tRNA(Cys) + 11 tRNA(Gln) + 28 tRNA(Gly) + 5 tRNA(His) + 26 tRNA(Ile) + 34 tRNA(Leu) + 24 tRNA(Lys) + 11 tRNA(Met) + 15 tRNA(Phe) + 13 tRNA(Pro) + 40 tRNA(Ser) + 20 tRNA(Thr) + 6 tRNA(Trp) + 22 tRNA(Val) + 11 tRNA(Asp) + 23 tRNA (Glu) + PAS_chr1-4_0423_peptide  (cytoplasm)

15412. r_PAS_chr1-4_0425_peptide_translation
   1674 H2O + 837 ATP + 837 GTP + 7 L-Tyrosyl-tRNA(Tyr) + 32 L-Alanyl-tRNA(Ala) + 27 L-Arginyl-tRNA(Arg) + 20 L-Asparaginyl-tRNA(Asn) + 9 L-Cysteinyl-tRNA(Cys) + 10 L-Glutaminyl-tRNA(Gln) + 25 Glycyl-tRNA(Gly) + 9 L-Histidyl-tRNA(His) + 13 L-Isoleucyl-tRNA(Ile) + 45 L-Leucyl-tRNA(Leu) + 37 L-Lysine-tRNA (Lys) + 10 L-Methionyl-tRNA (Met) + 12 L-Phenylalanyl-tRNA(Phe) + 22 L-Prolyl-tRNA(Pro) + 26 L-Seryl-tRNA(Ser) + 30 L-Threonyl-tRNA(Thr) + 4 L-Tryptophanyl-tRNA(Trp) + 25 L-Valyl-tRNA(Val) + 25 L-Aspartyl-tRNA(Asp) + 30 L-Glutamyl-tRNA(Glu) => 1674 H+ + 1674 Phosphate + 837 ADP + 837 GDP + 7 tRNA(Tyr) + 32 tRNA(Ala) + 27 tRNA(Arg) + 20 tRNA(Asn) + 9 tRNA(Cys) + 10 tRNA(Gln) + 25 tRNA(Gly) + 9 tRNA(His) + 13 tRNA(Ile) + 45 tRNA(Leu) + 37 tRNA(Lys) + 10 tRNA(Met) + 12 tRNA(Phe) + 22 tRNA(Pro) + 26 tRNA(Ser) + 30 tRNA(Thr) + 4 tRNA(Trp) + 25 tRNA(Val) + 25 tRNA(Asp) + 30 tRNA (Glu) + PAS_chr1-4_0425_peptide  (cytoplasm)

15413. r_PAS_chr1-4_0426_peptide_translation
   1250 H2O + 625 ATP + 625 GTP + 12 L-Tyrosyl-tRNA(Tyr) + 32 L-Alanyl-tRNA(Ala) + 7 L-Arginyl-tRNA(Arg) + 14 L-Asparaginyl-tRNA(Asn) + 4 L-Cysteinyl-tRNA(Cys) + 12 L-Glutaminyl-tRNA(Gln) + 23 Glycyl-tRNA(Gly) + L-Histidyl-tRNA(His) + 16 L-Isoleucyl-tRNA(Ile) + 26 L-Leucyl-tRNA(Leu) + 13 L-Lysine-tRNA (Lys) + 4 L-Methionyl-tRNA (Met) + 16 L-Phenylalanyl-tRNA(Phe) + 9 L-Prolyl-tRNA(Pro) + 32 L-Seryl-tRNA(Ser) + 13 L-Threonyl-tRNA(Thr) + 8 L-Tryptophanyl-tRNA(Trp) + 21 L-Valyl-tRNA(Val) + 31 L-Aspartyl-tRNA(Asp) + 18 L-Glutamyl-tRNA(Glu) => 1250 H+ + 1250 Phosphate + 625 ADP + 625 GDP + 12 tRNA(Tyr) + 32 tRNA(Ala) + 7 tRNA(Arg) + 14 tRNA(Asn) + 4 tRNA(Cys) + 12 tRNA(Gln) + 23 tRNA(Gly) + tRNA(His) + 16 tRNA(Ile) + 26 tRNA(Leu) + 13 tRNA(Lys) + 4 tRNA(Met) + 16 tRNA(Phe) + 9 tRNA(Pro) + 32 tRNA(Ser) + 13 tRNA(Thr) + 8 tRNA(Trp) + 21 tRNA(Val) + 31 tRNA(Asp) + 18 tRNA (Glu) + PAS_chr1-4_0426_peptide  (cytoplasm)

15414. r_PAS_chr1-4_0429_peptide_translation
   1134 H2O + 567 ATP + 567 GTP + 7 L-Tyrosyl-tRNA(Tyr) + 15 L-Alanyl-tRNA(Ala) + 7 L-Arginyl-tRNA(Arg) + 18 L-Asparaginyl-tRNA(Asn) + 6 L-Cysteinyl-tRNA(Cys) + 11 L-Glutaminyl-tRNA(Gln) + 11 Glycyl-tRNA(Gly) + 8 L-Histidyl-tRNA(His) + 16 L-Isoleucyl-tRNA(Ile) + 29 L-Leucyl-tRNA(Leu) + 25 L-Lysine-tRNA (Lys) + 8 L-Methionyl-tRNA (Met) + 13 L-Phenylalanyl-tRNA(Phe) + 11 L-Prolyl-tRNA(Pro) + 18 L-Seryl-tRNA(Ser) + 18 L-Threonyl-tRNA(Thr) + 6 L-Tryptophanyl-tRNA(Trp) + 12 L-Valyl-tRNA(Val) + 20 L-Aspartyl-tRNA(Asp) + 24 L-Glutamyl-tRNA(Glu) => 1134 H+ + 1134 Phosphate + 567 ADP + 567 GDP + 7 tRNA(Tyr) + 15 tRNA(Ala) + 7 tRNA(Arg) + 18 tRNA(Asn) + 6 tRNA(Cys) + 11 tRNA(Gln) + 11 tRNA(Gly) + 8 tRNA(His) + 16 tRNA(Ile) + 29 tRNA(Leu) + 25 tRNA(Lys) + 8 tRNA(Met) + 13 tRNA(Phe) + 11 tRNA(Pro) + 18 tRNA(Ser) + 18 tRNA(Thr) + 6 tRNA(Trp) + 12 tRNA(Val) + 20 tRNA(Asp) + 24 tRNA (Glu) + PAS_chr1-4_0429_peptide  (cytoplasm)

15415. r_PAS_chr1-4_0441_peptide_translation
   2854 H2O + 1427 ATP + 1427 GTP + 31 L-Tyrosyl-tRNA(Tyr) + 41 L-Alanyl-tRNA(Ala) + 28 L-Arginyl-tRNA(Arg) + 40 L-Asparaginyl-tRNA(Asn) + 12 L-Cysteinyl-tRNA(Cys) + 25 L-Glutaminyl-tRNA(Gln) + 47 Glycyl-tRNA(Gly) + 27 L-Histidyl-tRNA(His) + 42 L-Isoleucyl-tRNA(Ile) + 52 L-Leucyl-tRNA(Leu) + 41 L-Lysine-tRNA (Lys) + 16 L-Methionyl-tRNA (Met) + 36 L-Phenylalanyl-tRNA(Phe) + 40 L-Prolyl-tRNA(Pro) + 49 L-Seryl-tRNA(Ser) + 41 L-Threonyl-tRNA(Thr) + 11 L-Tryptophanyl-tRNA(Trp) + 45 L-Valyl-tRNA(Val) + 47 L-Aspartyl-tRNA(Asp) + 42 L-Glutamyl-tRNA(Glu) => 2854 H+ + 2854 Phosphate + 1427 ADP + 1427 GDP + 31 tRNA(Tyr) + 41 tRNA(Ala) + 28 tRNA(Arg) + 40 tRNA(Asn) + 12 tRNA(Cys) + 25 tRNA(Gln) + 47 tRNA(Gly) + 27 tRNA(His) + 42 tRNA(Ile) + 52 tRNA(Leu) + 41 tRNA(Lys) + 16 tRNA(Met) + 36 tRNA(Phe) + 40 tRNA(Pro) + 49 tRNA(Ser) + 41 tRNA(Thr) + 11 tRNA(Trp) + 45 tRNA(Val) + 47 tRNA(Asp) + 42 tRNA (Glu) + PAS_chr1-4_0441_peptide  (cytoplasm)

15416. r_PAS_chr1-4_0445_peptide_translation
   650 H2O + 325 ATP + 325 GTP + 2 L-Tyrosyl-tRNA(Tyr) + 24 L-Alanyl-tRNA(Ala) + 5 L-Arginyl-tRNA(Arg) + 7 L-Asparaginyl-tRNA(Asn) + 5 L-Glutaminyl-tRNA(Gln) + 8 Glycyl-tRNA(Gly) + 2 L-Histidyl-tRNA(His) + 11 L-Isoleucyl-tRNA(Ile) + 15 L-Leucyl-tRNA(Leu) + 10 L-Lysine-tRNA (Lys) + 3 L-Methionyl-tRNA (Met) + 4 L-Phenylalanyl-tRNA(Phe) + 5 L-Prolyl-tRNA(Pro) + 17 L-Seryl-tRNA(Ser) + 6 L-Threonyl-tRNA(Thr) + 16 L-Valyl-tRNA(Val) + 6 L-Aspartyl-tRNA(Asp) + 16 L-Glutamyl-tRNA(Glu) => 650 H+ + 650 Phosphate + 325 ADP + 325 GDP + 2 tRNA(Tyr) + 24 tRNA(Ala) + 5 tRNA(Arg) + 7 tRNA(Asn) + 5 tRNA(Gln) + 8 tRNA(Gly) + 2 tRNA(His) + 11 tRNA(Ile) + 15 tRNA(Leu) + 10 tRNA(Lys) + 3 tRNA(Met) + 4 tRNA(Phe) + 5 tRNA(Pro) + 17 tRNA(Ser) + 6 tRNA(Thr) + 16 tRNA(Val) + 6 tRNA(Asp) + 16 tRNA (Glu) + PAS_chr1-4_0445_peptide  (cytoplasm)

15417. r_PAS_chr1-4_0447_peptide_translation
   1902 H2O + 951 ATP + 951 GTP + 14 L-Tyrosyl-tRNA(Tyr) + 25 L-Alanyl-tRNA(Ala) + 20 L-Arginyl-tRNA(Arg) + 23 L-Asparaginyl-tRNA(Asn) + 11 L-Cysteinyl-tRNA(Cys) + 19 L-Glutaminyl-tRNA(Gln) + 31 Glycyl-tRNA(Gly) + 10 L-Histidyl-tRNA(His) + 35 L-Isoleucyl-tRNA(Ile) + 48 L-Leucyl-tRNA(Leu) + 22 L-Lysine-tRNA (Lys) + 10 L-Methionyl-tRNA (Met) + 20 L-Phenylalanyl-tRNA(Phe) + 19 L-Prolyl-tRNA(Pro) + 55 L-Seryl-tRNA(Ser) + 25 L-Threonyl-tRNA(Thr) + 5 L-Tryptophanyl-tRNA(Trp) + 37 L-Valyl-tRNA(Val) + 18 L-Aspartyl-tRNA(Asp) + 28 L-Glutamyl-tRNA(Glu) => 1902 H+ + 1902 Phosphate + 951 ADP + 951 GDP + 14 tRNA(Tyr) + 25 tRNA(Ala) + 20 tRNA(Arg) + 23 tRNA(Asn) + 11 tRNA(Cys) + 19 tRNA(Gln) + 31 tRNA(Gly) + 10 tRNA(His) + 35 tRNA(Ile) + 48 tRNA(Leu) + 22 tRNA(Lys) + 10 tRNA(Met) + 20 tRNA(Phe) + 19 tRNA(Pro) + 55 tRNA(Ser) + 25 tRNA(Thr) + 5 tRNA(Trp) + 37 tRNA(Val) + 18 tRNA(Asp) + 28 tRNA (Glu) + PAS_chr1-4_0447_peptide  (cytoplasm)

15418. r_PAS_chr1-4_0448_peptide_translation
   778 H2O + 389 ATP + 389 GTP + 5 L-Tyrosyl-tRNA(Tyr) + 8 L-Alanyl-tRNA(Ala) + 6 L-Arginyl-tRNA(Arg) + 12 L-Asparaginyl-tRNA(Asn) + L-Cysteinyl-tRNA(Cys) + 10 L-Glutaminyl-tRNA(Gln) + 13 Glycyl-tRNA(Gly) + 2 L-Histidyl-tRNA(His) + 12 L-Isoleucyl-tRNA(Ile) + 27 L-Leucyl-tRNA(Leu) + 19 L-Lysine-tRNA (Lys) + 2 L-Methionyl-tRNA (Met) + 9 L-Phenylalanyl-tRNA(Phe) + 3 L-Prolyl-tRNA(Pro) + 11 L-Seryl-tRNA(Ser) + 14 L-Threonyl-tRNA(Thr) + 17 L-Valyl-tRNA(Val) + 12 L-Aspartyl-tRNA(Asp) + 11 L-Glutamyl-tRNA(Glu) => 778 H+ + 778 Phosphate + 389 ADP + 389 GDP + 5 tRNA(Tyr) + 8 tRNA(Ala) + 6 tRNA(Arg) + 12 tRNA(Asn) + tRNA(Cys) + 10 tRNA(Gln) + 13 tRNA(Gly) + 2 tRNA(His) + 12 tRNA(Ile) + 27 tRNA(Leu) + 19 tRNA(Lys) + 2 tRNA(Met) + 9 tRNA(Phe) + 3 tRNA(Pro) + 11 tRNA(Ser) + 14 tRNA(Thr) + 17 tRNA(Val) + 12 tRNA(Asp) + 11 tRNA (Glu) + PAS_chr1-4_0448_peptide  (cytoplasm)

15419. r_PAS_chr1-4_0450_peptide_translation
   1222 H2O + 611 ATP + 611 GTP + 11 L-Tyrosyl-tRNA(Tyr) + 26 L-Alanyl-tRNA(Ala) + 7 L-Arginyl-tRNA(Arg) + 16 L-Asparaginyl-tRNA(Asn) + L-Cysteinyl-tRNA(Cys) + 9 L-Glutaminyl-tRNA(Gln) + 17 Glycyl-tRNA(Gly) + 4 L-Histidyl-tRNA(His) + 25 L-Isoleucyl-tRNA(Ile) + 28 L-Leucyl-tRNA(Leu) + 31 L-Lysine-tRNA (Lys) + 4 L-Methionyl-tRNA (Met) + 11 L-Phenylalanyl-tRNA(Phe) + 9 L-Prolyl-tRNA(Pro) + 19 L-Seryl-tRNA(Ser) + 14 L-Threonyl-tRNA(Thr) + 5 L-Tryptophanyl-tRNA(Trp) + 22 L-Valyl-tRNA(Val) + 19 L-Aspartyl-tRNA(Asp) + 27 L-Glutamyl-tRNA(Glu) => 1222 H+ + 1222 Phosphate + 611 ADP + 611 GDP + 11 tRNA(Tyr) + 26 tRNA(Ala) + 7 tRNA(Arg) + 16 tRNA(Asn) + tRNA(Cys) + 9 tRNA(Gln) + 17 tRNA(Gly) + 4 tRNA(His) + 25 tRNA(Ile) + 28 tRNA(Leu) + 31 tRNA(Lys) + 4 tRNA(Met) + 11 tRNA(Phe) + 9 tRNA(Pro) + 19 tRNA(Ser) + 14 tRNA(Thr) + 5 tRNA(Trp) + 22 tRNA(Val) + 19 tRNA(Asp) + 27 tRNA (Glu) + PAS_chr1-4_0450_peptide  (cytoplasm)

15420. r_PAS_chr1-4_0458_peptide_translation
   2438 H2O + 1219 ATP + 1219 GTP + 17 L-Tyrosyl-tRNA(Tyr) + 47 L-Alanyl-tRNA(Ala) + 23 L-Arginyl-tRNA(Arg) + 24 L-Asparaginyl-tRNA(Asn) + 13 L-Cysteinyl-tRNA(Cys) + 20 L-Glutaminyl-tRNA(Gln) + 60 Glycyl-tRNA(Gly) + 12 L-Histidyl-tRNA(His) + 43 L-Isoleucyl-tRNA(Ile) + 45 L-Leucyl-tRNA(Leu) + 44 L-Lysine-tRNA (Lys) + 24 L-Methionyl-tRNA (Met) + 22 L-Phenylalanyl-tRNA(Phe) + 28 L-Prolyl-tRNA(Pro) + 45 L-Seryl-tRNA(Ser) + 35 L-Threonyl-tRNA(Thr) + 3 L-Tryptophanyl-tRNA(Trp) + 35 L-Valyl-tRNA(Val) + 34 L-Aspartyl-tRNA(Asp) + 35 L-Glutamyl-tRNA(Glu) => 2438 H+ + 2438 Phosphate + 1219 ADP + 1219 GDP + 17 tRNA(Tyr) + 47 tRNA(Ala) + 23 tRNA(Arg) + 24 tRNA(Asn) + 13 tRNA(Cys) + 20 tRNA(Gln) + 60 tRNA(Gly) + 12 tRNA(His) + 43 tRNA(Ile) + 45 tRNA(Leu) + 44 tRNA(Lys) + 24 tRNA(Met) + 22 tRNA(Phe) + 28 tRNA(Pro) + 45 tRNA(Ser) + 35 tRNA(Thr) + 3 tRNA(Trp) + 35 tRNA(Val) + 34 tRNA(Asp) + 35 tRNA (Glu) + PAS_chr1-4_0458_peptide  (cytoplasm)

15421. r_PAS_chr1-4_0459_peptide_translation
   1714 H2O + 857 ATP + 857 GTP + 17 L-Tyrosyl-tRNA(Tyr) + 11 L-Alanyl-tRNA(Ala) + 17 L-Arginyl-tRNA(Arg) + 33 L-Asparaginyl-tRNA(Asn) + 3 L-Cysteinyl-tRNA(Cys) + 23 L-Glutaminyl-tRNA(Gln) + 19 Glycyl-tRNA(Gly) + 8 L-Histidyl-tRNA(His) + 27 L-Isoleucyl-tRNA(Ile) + 61 L-Leucyl-tRNA(Leu) + 21 L-Lysine-tRNA (Lys) + 12 L-Methionyl-tRNA (Met) + 20 L-Phenylalanyl-tRNA(Phe) + 15 L-Prolyl-tRNA(Pro) + 41 L-Seryl-tRNA(Ser) + 22 L-Threonyl-tRNA(Thr) + 6 L-Tryptophanyl-tRNA(Trp) + 23 L-Valyl-tRNA(Val) + 20 L-Aspartyl-tRNA(Asp) + 29 L-Glutamyl-tRNA(Glu) => 1714 H+ + 1714 Phosphate + 857 ADP + 857 GDP + 17 tRNA(Tyr) + 11 tRNA(Ala) + 17 tRNA(Arg) + 33 tRNA(Asn) + 3 tRNA(Cys) + 23 tRNA(Gln) + 19 tRNA(Gly) + 8 tRNA(His) + 27 tRNA(Ile) + 61 tRNA(Leu) + 21 tRNA(Lys) + 12 tRNA(Met) + 20 tRNA(Phe) + 15 tRNA(Pro) + 41 tRNA(Ser) + 22 tRNA(Thr) + 6 tRNA(Trp) + 23 tRNA(Val) + 20 tRNA(Asp) + 29 tRNA (Glu) + PAS_chr1-4_0459_peptide  (cytoplasm)

15422. r_PAS_chr1-4_0463_peptide_translation
   1846 H2O + 923 ATP + 923 GTP + 18 L-Tyrosyl-tRNA(Tyr) + 28 L-Alanyl-tRNA(Ala) + 21 L-Arginyl-tRNA(Arg) + 23 L-Asparaginyl-tRNA(Asn) + 9 L-Cysteinyl-tRNA(Cys) + 24 L-Glutaminyl-tRNA(Gln) + 27 Glycyl-tRNA(Gly) + 8 L-Histidyl-tRNA(His) + 26 L-Isoleucyl-tRNA(Ile) + 39 L-Leucyl-tRNA(Leu) + 45 L-Lysine-tRNA (Lys) + 6 L-Methionyl-tRNA (Met) + 20 L-Phenylalanyl-tRNA(Phe) + 19 L-Prolyl-tRNA(Pro) + 24 L-Seryl-tRNA(Ser) + 14 L-Threonyl-tRNA(Thr) + 6 L-Tryptophanyl-tRNA(Trp) + 30 L-Valyl-tRNA(Val) + 24 L-Aspartyl-tRNA(Asp) + 50 L-Glutamyl-tRNA(Glu) => 1846 H+ + 1846 Phosphate + 923 ADP + 923 GDP + 18 tRNA(Tyr) + 28 tRNA(Ala) + 21 tRNA(Arg) + 23 tRNA(Asn) + 9 tRNA(Cys) + 24 tRNA(Gln) + 27 tRNA(Gly) + 8 tRNA(His) + 26 tRNA(Ile) + 39 tRNA(Leu) + 45 tRNA(Lys) + 6 tRNA(Met) + 20 tRNA(Phe) + 19 tRNA(Pro) + 24 tRNA(Ser) + 14 tRNA(Thr) + 6 tRNA(Trp) + 30 tRNA(Val) + 24 tRNA(Asp) + 50 tRNA (Glu) + PAS_chr1-4_0463_peptide  (cytoplasm)

15423. r_PAS_chr1-4_0465_peptide_translation
   1162 H2O + 581 ATP + 581 GTP + 9 L-Tyrosyl-tRNA(Tyr) + 33 L-Alanyl-tRNA(Ala) + 15 L-Arginyl-tRNA(Arg) + 17 L-Asparaginyl-tRNA(Asn) + L-Cysteinyl-tRNA(Cys) + 6 L-Glutaminyl-tRNA(Gln) + 13 Glycyl-tRNA(Gly) + 3 L-Histidyl-tRNA(His) + 22 L-Isoleucyl-tRNA(Ile) + 25 L-Leucyl-tRNA(Leu) + 22 L-Lysine-tRNA (Lys) + 7 L-Methionyl-tRNA (Met) + 9 L-Phenylalanyl-tRNA(Phe) + 6 L-Prolyl-tRNA(Pro) + 28 L-Seryl-tRNA(Ser) + 20 L-Threonyl-tRNA(Thr) + 18 L-Valyl-tRNA(Val) + 16 L-Aspartyl-tRNA(Asp) + 20 L-Glutamyl-tRNA(Glu) => 1162 H+ + 1162 Phosphate + 581 ADP + 581 GDP + 9 tRNA(Tyr) + 33 tRNA(Ala) + 15 tRNA(Arg) + 17 tRNA(Asn) + tRNA(Cys) + 6 tRNA(Gln) + 13 tRNA(Gly) + 3 tRNA(His) + 22 tRNA(Ile) + 25 tRNA(Leu) + 22 tRNA(Lys) + 7 tRNA(Met) + 9 tRNA(Phe) + 6 tRNA(Pro) + 28 tRNA(Ser) + 20 tRNA(Thr) + 18 tRNA(Val) + 16 tRNA(Asp) + 20 tRNA (Glu) + PAS_chr1-4_0465_peptide  (cytoplasm)

15424. r_PAS_chr1-4_0468_peptide_translation
   2010 H2O + 1005 ATP + 1005 GTP + 25 L-Tyrosyl-tRNA(Tyr) + 33 L-Alanyl-tRNA(Ala) + 27 L-Arginyl-tRNA(Arg) + 27 L-Asparaginyl-tRNA(Asn) + 9 L-Cysteinyl-tRNA(Cys) + 18 L-Glutaminyl-tRNA(Gln) + 36 Glycyl-tRNA(Gly) + 12 L-Histidyl-tRNA(His) + 23 L-Isoleucyl-tRNA(Ile) + 38 L-Leucyl-tRNA(Leu) + 27 L-Lysine-tRNA (Lys) + 9 L-Methionyl-tRNA (Met) + 23 L-Phenylalanyl-tRNA(Phe) + 19 L-Prolyl-tRNA(Pro) + 41 L-Seryl-tRNA(Ser) + 28 L-Threonyl-tRNA(Thr) + 5 L-Tryptophanyl-tRNA(Trp) + 41 L-Valyl-tRNA(Val) + 25 L-Aspartyl-tRNA(Asp) + 36 L-Glutamyl-tRNA(Glu) => 2010 H+ + 2010 Phosphate + 1005 ADP + 1005 GDP + 25 tRNA(Tyr) + 33 tRNA(Ala) + 27 tRNA(Arg) + 27 tRNA(Asn) + 9 tRNA(Cys) + 18 tRNA(Gln) + 36 tRNA(Gly) + 12 tRNA(His) + 23 tRNA(Ile) + 38 tRNA(Leu) + 27 tRNA(Lys) + 9 tRNA(Met) + 23 tRNA(Phe) + 19 tRNA(Pro) + 41 tRNA(Ser) + 28 tRNA(Thr) + 5 tRNA(Trp) + 41 tRNA(Val) + 25 tRNA(Asp) + 36 tRNA (Glu) + PAS_chr1-4_0468_peptide  (cytoplasm)

15425. r_PAS_chr1-4_0470_peptide_translation
   2494 H2O + 1247 ATP + 1247 GTP + 35 L-Tyrosyl-tRNA(Tyr) + 22 L-Alanyl-tRNA(Ala) + 18 L-Arginyl-tRNA(Arg) + 31 L-Asparaginyl-tRNA(Asn) + 6 L-Cysteinyl-tRNA(Cys) + 20 L-Glutaminyl-tRNA(Gln) + 21 Glycyl-tRNA(Gly) + 12 L-Histidyl-tRNA(His) + 55 L-Isoleucyl-tRNA(Ile) + 98 L-Leucyl-tRNA(Leu) + 42 L-Lysine-tRNA (Lys) + 13 L-Methionyl-tRNA (Met) + 38 L-Phenylalanyl-tRNA(Phe) + 20 L-Prolyl-tRNA(Pro) + 58 L-Seryl-tRNA(Ser) + 34 L-Threonyl-tRNA(Thr) + 13 L-Tryptophanyl-tRNA(Trp) + 40 L-Valyl-tRNA(Val) + 25 L-Aspartyl-tRNA(Asp) + 22 L-Glutamyl-tRNA(Glu) => 2494 H+ + 2494 Phosphate + 1247 ADP + 1247 GDP + 35 tRNA(Tyr) + 22 tRNA(Ala) + 18 tRNA(Arg) + 31 tRNA(Asn) + 6 tRNA(Cys) + 20 tRNA(Gln) + 21 tRNA(Gly) + 12 tRNA(His) + 55 tRNA(Ile) + 98 tRNA(Leu) + 42 tRNA(Lys) + 13 tRNA(Met) + 38 tRNA(Phe) + 20 tRNA(Pro) + 58 tRNA(Ser) + 34 tRNA(Thr) + 13 tRNA(Trp) + 40 tRNA(Val) + 25 tRNA(Asp) + 22 tRNA (Glu) + PAS_chr1-4_0470_peptide  (cytoplasm)

15426. r_PAS_chr1-4_0475_peptide_translation
   1982 H2O + 991 ATP + 991 GTP + 27 L-Tyrosyl-tRNA(Tyr) + 27 L-Alanyl-tRNA(Ala) + 22 L-Arginyl-tRNA(Arg) + 23 L-Asparaginyl-tRNA(Asn) + 4 L-Cysteinyl-tRNA(Cys) + 19 L-Glutaminyl-tRNA(Gln) + 18 Glycyl-tRNA(Gly) + 8 L-Histidyl-tRNA(His) + 49 L-Isoleucyl-tRNA(Ile) + 55 L-Leucyl-tRNA(Leu) + 18 L-Lysine-tRNA (Lys) + 5 L-Methionyl-tRNA (Met) + 44 L-Phenylalanyl-tRNA(Phe) + 22 L-Prolyl-tRNA(Pro) + 34 L-Seryl-tRNA(Ser) + 38 L-Threonyl-tRNA(Thr) + 12 L-Tryptophanyl-tRNA(Trp) + 33 L-Valyl-tRNA(Val) + 17 L-Aspartyl-tRNA(Asp) + 20 L-Glutamyl-tRNA(Glu) => 1982 H+ + 1982 Phosphate + 991 ADP + 991 GDP + 27 tRNA(Tyr) + 27 tRNA(Ala) + 22 tRNA(Arg) + 23 tRNA(Asn) + 4 tRNA(Cys) + 19 tRNA(Gln) + 18 tRNA(Gly) + 8 tRNA(His) + 49 tRNA(Ile) + 55 tRNA(Leu) + 18 tRNA(Lys) + 5 tRNA(Met) + 44 tRNA(Phe) + 22 tRNA(Pro) + 34 tRNA(Ser) + 38 tRNA(Thr) + 12 tRNA(Trp) + 33 tRNA(Val) + 17 tRNA(Asp) + 20 tRNA (Glu) + PAS_chr1-4_0475_peptide  (cytoplasm)

15427. r_PAS_chr1-4_0479_peptide_translation
   2310 H2O + 1155 ATP + 1155 GTP + 21 L-Tyrosyl-tRNA(Tyr) + 57 L-Alanyl-tRNA(Ala) + 23 L-Arginyl-tRNA(Arg) + 15 L-Asparaginyl-tRNA(Asn) + 10 L-Cysteinyl-tRNA(Cys) + 12 L-Glutaminyl-tRNA(Gln) + 47 Glycyl-tRNA(Gly) + 8 L-Histidyl-tRNA(His) + 42 L-Isoleucyl-tRNA(Ile) + 64 L-Leucyl-tRNA(Leu) + 23 L-Lysine-tRNA (Lys) + 17 L-Methionyl-tRNA (Met) + 38 L-Phenylalanyl-tRNA(Phe) + 23 L-Prolyl-tRNA(Pro) + 48 L-Seryl-tRNA(Ser) + 28 L-Threonyl-tRNA(Thr) + 13 L-Tryptophanyl-tRNA(Trp) + 49 L-Valyl-tRNA(Val) + 16 L-Aspartyl-tRNA(Asp) + 23 L-Glutamyl-tRNA(Glu) => 2310 H+ + 2310 Phosphate + 1155 ADP + 1155 GDP + 21 tRNA(Tyr) + 57 tRNA(Ala) + 23 tRNA(Arg) + 15 tRNA(Asn) + 10 tRNA(Cys) + 12 tRNA(Gln) + 47 tRNA(Gly) + 8 tRNA(His) + 42 tRNA(Ile) + 64 tRNA(Leu) + 23 tRNA(Lys) + 17 tRNA(Met) + 38 tRNA(Phe) + 23 tRNA(Pro) + 48 tRNA(Ser) + 28 tRNA(Thr) + 13 tRNA(Trp) + 49 tRNA(Val) + 16 tRNA(Asp) + 23 tRNA (Glu) + PAS_chr1-4_0479_peptide  (cytoplasm)